Organism: Mus musculus
Category: Metabolic
Propagated by homology from PW041187

## Description
A triglyceride (TG, triacylglycerol, TAG, or triacylglyceride) is an ester derived from glycerol and three fatty acids. Triglycerides are the main constituents of body fat in humans and other animals, as well as vegetable fat. They are also present in the blood to enable the bidirectional transference of adipose fat and blood glucose from the liver, and are a major component of human skin oils. (Wikipedia) De novo biosynthesis of triglycerides is also known as the phosphatidic acid pathway, and it is mainly associated with the liver and adipose tissue. All membrane-localized enzymes are coloured dark green in the image. First, dihydroxyacetone phosphate (or glycerone phosphate) from glycolysis is used by the cytosolic enzyme glycerol-3-phosphate dehydrogenase [NAD(+)] to synthesize sn-glycerol 3-phosphate. Second, the mitochondrial outer membrane enzyme glycerol-3-phosphate acyltransferase esterifies an acyl-group to the sn-1 position of sn-glycerol 3-phosphate to form 1-acyl-sn-glycerol 3-phosphate (lysophosphatidic acid or LPA). The next three steps are localized to the endoplasmic reticulum membrane. The enzyme 1-acyl-sn-glycerol-3-phosphate acyltransferase converts LPA into phosphatidic acid (1,2-diacyl-sn-glycerol 3-phosphate) by esterifying an acyl-group to the sn-2 position of the glycerol backbone. Next, magnesium-dependent phosphatidate phosphatase catalyzes the conversion of phosphatidic acid into diacylglycerol. Last, the enzyme diacylglycerol O-acyltransferase synthesizes triacylglycerol from diacylglycerol and a fatty acyl-CoA.

## Reactions among these elements
1. Dihydroxyacetone phosphate + NADH => Glycerol 3-phosphate + NAD; catalysed by Glycerol-3-phosphate dehydrogenase [NAD(+)], cytoplasmic (Gpd1)
2. Isoeicosanoyl-CoA + Glycerol 3-phosphate => Coenzyme A + LysoPA(i-20:0/0:0); catalysed by Glycerol-3-phosphate acyltransferase (Gpam)
3. LysoPA(i-20:0/0:0) + Anteisoheptadecanoyl-CoA => Coenzyme A + PA(i-20:0/a-17:0); catalysed by 1-Acyl-sn-glycerol-3-phosphate acyltransferase (Agpat2)
4. PA(i-20:0/a-17:0) + Water => DG(i-20:0/a-17:0/0:0) + Phosphate; catalysed by Phosphatidate phosphatase (Lpin1)
5. DG(i-20:0/a-17:0/0:0) + Docosanoyl-CoA => TG(i-20:0/a-17:0/22:0) + Coenzyme A; catalysed by Diacylglycerol O-acyltransferase

## Proteins
Glycerol-3-phosphate dehydrogenase [NAD(+)], cytoplasmic (Gpd1, P13707)

## Metabolites
Anteisoheptadecanoyl-CoA; Coenzyme A; DG(i-20:0/a-17:0/0:0); Dihydroxyacetone phosphate; Docosanoyl-CoA; Glycerol 3-phosphate; Hydrogen Ion; Isoeicosanoyl-CoA; LysoPA(i-20:0/0:0); NAD; NADH; PA(i-20:0/a-17:0); Phosphate; TG(i-20:0/a-17:0/22:0); Water

Pathway: De Novo Triacylglycerol Biosynthesis TG(i-20:0/a-17:0/22:0) (PW149425)